AGORA2 Parabacteroides johnsonii DSM 18315: Citric acid cycle
Organism: Parabacteroides johnsonii DSM 18315
17 reactions and 19 genes.
Reactions are grouped by the subsystem they have in other AGORA2 strains.

- Citrate <-> cis-Aconitate + H2O in the cytoplasm. aconitase (half-reaction A, Citrate hydro-lyase) (EC 4.2.1.3), encoded by 537006.5.peg.1784.
- cis-Aconitate + H2O <-> Isocitrate in the cytoplasm. aconitase (half-reaction B, Isocitrate hydro-lyase) (EC 4.2.1.3), encoded by 537006.5.peg.1784.
- Isocitrate + NADP+ -> 2-Oxoglutarate + CO2 + NADPH in the cytoplasm. Isocitrate Dehydrogenase (NADP) (EC 1.1.1.42), encoded by 537006.5.1788_7.peg.
- CO2 + Reduced ferredoxin + Succinyl-CoA <-> 2-Oxoglutarate + CoA + Oxidized ferredoxin + H+ in the cytoplasm. 2-oxoglutarate synthase (rev) (EC 1.2.7.3), encoded by 537006.5.644_14.peg or 537006.5.835_17.peg or 537006.5.836_15.peg or 537006.5.837_14.peg or 537006.5.838_16.peg.
- Citrate + CoA + H+ <-> Acetyl-CoA + H2O + Oxaloacetate in the cytoplasm. Oxaloacetate synthase, reversible (EC 2.3.3.1, 2.3.3.3, 4.1.3.7), encoded by 537006.5.1789.peg.
- L-malate + NAD+ <-> H+ + NADH + Oxaloacetate in the cytoplasm. Malate Dehydrogenase (EC 1.1.1.299, 1.1.1.37), encoded by 537006.5.1846_38.peg or 537006.5.2592_38.peg.
- ATP + Oxaloacetate -> ADP + CO2 + Phosphoenolpyruvate in the cytoplasm. phosphoenolpyruvate carboxykinase (EC 4.1.1.49), encoded by 537006.5.659_20.peg.
- ATP + Bicarbonate + Pyruvate -> ADP + H+ + Oxaloacetate + phosphate in the cytoplasm. pyruvate carboxylase (EC 6.4.1.1), encoded by 537006.5.peg.1107 or 537006.5.peg.3749.
- FADH2 + Ubiquinone-8 <-> FAD + Ubiquinol-8 in the cytoplasm. succinate dehyrdogenase (EC 1.3.99.1), encoded by 537006.5.peg.271 and 537006.5.peg.272.
- Fumarate + Menaquinol 8 -> Menaquinone 8 + Succinate in the cytoplasm. fumarate reductase (EC 1.3.99.1), encoded by 537006.5.271_23.peg or 537006.5.272_22.peg or 537006.5.273_25_32.peg.
- Menaquinone 8 + Succinate -> Fumarate + Menaquinol 8 in the cytoplasm. succinate dehydrogenase (irreversible) (menaquinone8), encoded by 537006.5.273_25_32.peg.
- 2-Demethylmenaquinol 8 + Fumarate -> 2-Demethylmenaquinone 8 + Succinate in the cytoplasm. fumarate reductase (EC 1.3.99.1), encoded by 537006.5.271_23.peg or 537006.5.272_22.peg or 537006.5.273_25_32.peg.
- FAD + Succinate <-> FADH2 + Fumarate in the cytoplasm. succinate dehydrogenase (EC 1.3.5.2), encoded by 537006.5.peg.271 and 537006.5.peg.272.
- Fumarate + Ubiquinol-8 -> Ubiquinone-8 + Succinate in the cytoplasm. fumarate reductase (EC 1.3.99.1), no gene assigned.
- Ubiquinone-8 + Succinate -> Fumarate + Ubiquinol-8 in the cytoplasm. succinate dehydrogenase (irreversible) (EC 1.3.5.2), encoded by 537006.5.273_25_32.peg.
- Fumarate + H2O <-> L-malate in the cytoplasm. Fumarase (EC 4.2.1.2), encoded by 537006.5.750_34.peg.
- ATP + CoA + Succinate <-> ADP + phosphate + Succinyl-CoA in the cytoplasm. succinyl-CoA synthetase (ADP-forming) (EC 6.2.1.5), no gene assigned.

Genes: 537006.5.peg.1784, 537006.5.271_23.peg, 537006.5.272_22.peg, 537006.5.273_25_32.peg, 537006.5.750_34.peg, 537006.5.1788_7.peg, 537006.5.1846_38.peg, 537006.5.2592_38.peg, 537006.5.1789.peg, 537006.5.644_14.peg, 537006.5.835_17.peg, 537006.5.836_15.peg, 537006.5.837_14.peg, 537006.5.838_16.peg, 537006.5.peg.1107, 537006.5.peg.3749, 537006.5.659_20.peg, 537006.5.peg.271, 537006.5.peg.272